De Novo Triacylglycerol Biosynthesis TG(18:3(6Z,9Z,12Z)/20:3(8Z,11Z,14Z)/22:6(4Z,7Z,10Z,13Z,16Z,19Z)) (SMP0066990, PW068000)

Organism: Mus musculus
Category: Metabolic

Summary:
A triglyceride (TG, triacylglycerol, TAG, or triacylglyceride) is an ester derived from glycerol and three fatty acids. Triglycerides are the main constituents of body fat in humans and other animals, as well as vegetable fat. They are also present in the blood to enable the bidirectional transference of adipose fat and blood glucose from the liver, and are a major component of human skin oils (Wikipedia). De novo biosynthesis of triglycerides is also known as the phosphatidic acid pathway, and it is mainly associated with the liver and adipose tissue. All membrane-localized enzymes are coloured dark green in the image. First, dihydroxyacetone phosphate (or glycerone phosphate) from glycolysis is used by the cytosolic enzyme glycerol-3-phosphate dehydrogenase [NAD(+)] to synthesize sn-glycerol 3-phosphate. Second, the mitochondrial outer membrane enzyme glycerol-3-phosphate acyltransferase esterifies an acyl-group to the sn-1 position of sn-glycerol 3-phosphate to form 1-acyl-sn-glycerol 3-phosphate (lysophosphatidic acid or LPA). The next three steps are localized to the endoplasmic reticulum membrane. The enzyme 1-acyl-sn-glycerol-3-phosphate acyltransferase converts LPA into phosphatidic acid (1,2-diacyl-sn-glycerol 3-phosphate) by esterifying an acyl-group to the sn-2 position of the glycerol backbone. Next, magnesium-dependent phosphatidate phosphatase catalyzes the conversion of phosphatidic acid into diacylglycerol. Last, the enzyme diacylglycerol O-acyltransferase synthesizes triacylglycerol from diacylglycerol and a fatty acyl-CoA.

Proteins:
Diacylglycerol O-acyltransferase 1 (Dgat1, Q9Z2A7); Glycerol-3-phosphate acyltransferase 1, mitochondrial (Gpam, Q61586); Phosphatidate phosphatase LPIN1 (Lpin1, Q91ZP3); 1-acyl-sn-glycerol-3-phosphate acyltransferase beta (Agpat2, Q8K3K7); Glycerol-3-phosphate dehydrogenase [NAD(+)], cytoplasmic (Gpd1, P13707)

Metabolites:
Coenzyme A; DG(18:3(6Z,9Z,12Z)/20:3(8Z,11Z,14Z)/0:0); Dihomo-gamma-Linolenoyl-CoA; Dihydroxyacetone phosphate; Docosahexaenoyl-CoA; Glycerol 3-phosphate; Hydrogen Ion; LPA(18:3(6Z,9Z,12Z)/0:0); NAD; NADH; PA(18:3(6Z,9Z,12Z)/20:3(8Z,11Z,14Z)); Phosphate; TG(18:3(6Z,9Z,12Z)/20:3(8Z,11Z,14Z)/22:6(4Z,7Z,10Z,13Z,16Z,19Z)); Water; gamma-Linolenoyl-CoA

Reactions and transport:
1. NADH + Dihydroxyacetone phosphate + Hydrogen Ion => NAD + Glycerol 3-phosphate; catalyst: Glycerol-3-phosphate dehydrogenase [NAD(+)], cytoplasmic (Gpd1)
2. gamma-Linolenoyl-CoA + Glycerol 3-phosphate => Coenzyme A + LPA(18:3(6Z,9Z,12Z)/0:0); catalyst: Glycerol-3-phosphate acyltransferase 1, mitochondrial (Gpam)
3. Transport: LPA(18:3(6Z,9Z,12Z)/0:0) [Mitochondrial Outer Membrane] => LPA(18:3(6Z,9Z,12Z)/0:0) [Endoplasmic Reticulum Membrane]
4. Dihomo-gamma-Linolenoyl-CoA + LPA(18:3(6Z,9Z,12Z)/0:0) => Coenzyme A + PA(18:3(6Z,9Z,12Z)/20:3(8Z,11Z,14Z)); catalyst: 1-acyl-sn-glycerol-3-phosphate acyltransferase beta (Agpat2)
5. PA(18:3(6Z,9Z,12Z)/20:3(8Z,11Z,14Z)) + Water => DG(18:3(6Z,9Z,12Z)/20:3(8Z,11Z,14Z)/0:0) + Phosphate; catalyst: Phosphatidate phosphatase LPIN1 (Lpin1)
6. Docosahexaenoyl-CoA + DG(18:3(6Z,9Z,12Z)/20:3(8Z,11Z,14Z)/0:0) => Coenzyme A + TG(18:3(6Z,9Z,12Z)/20:3(8Z,11Z,14Z)/22:6(4Z,7Z,10Z,13Z,16Z,19Z)); catalyst: Diacylglycerol O-acyltransferase 1 (Dgat1)

Linked pathways:
Glycolysis via Dihydroxyacetone phosphate